Vitamin B6 metabolism in Escherichia coli EC1737
Subsystem of AGORA2 Escherichia coli EC1737, a genome-scale metabolic model of Escherichia coli EC1737, version 2.01. It holds 15 reactions and 20 genes.

reaction | equation | compartment | EC | gene rule | PMID
Erythrose 4-phosphate dehydrogenase | D-Erythrose 4-phosphate + H2O + NAD+ <=> 4-Phospho-D-erythronate + 2 H+ + NADH | cytosol | 1.2.1.72 | (BD82_RS09990 or BD82_RS12185) or (BD82_RS19200 or WP_000218480.1) | -
Erythronate 4-phosphate (4per) dehydrogenase | 4-Phospho-D-erythronate + NAD+ <=> H+ + NADH + 2-Oxo-3-hydroxy-4-phosphobutanoate | cytosol | 1.1.1.290 | 1005539.3.2967_3.peg | -
O-Phospho-4-hydroxy-L-threonine:2-oxoglutarate aminotransferase | L-glutamate + 2-Oxo-3-hydroxy-4-phosphobutanoate <=> 2-Oxoglutarate + O-Phospho-4-hydroxy-L-threonine | cytosol | 2.6.1.52 | 1005539.3.999.peg | -
4-Hydroxy-L-threonine synthase | H2O + O-Phospho-4-hydroxy-L-threonine => 4-Hydroxy-L-threonine + phosphate | cytosol | 4.2.3.1 | BD82_RS27695 or WP_000781063.1 | -
NAD-dependent threonine 4-phosphate dehydrogenase | NAD+ + O-Phospho-4-hydroxy-L-threonine <=> 2-Amino-3-oxo-4-phosphonooxybutyrate + H+ + NADH | cytosol | 1.1.1.262 | 1005539.3.69_6.peg | -
4-hydroxythreonine-4-phosphate dehydrogenase | 2-Amino-3-oxo-4-phosphonooxybutyrate + H+ => 3-Amino-2-oxopropyl phosphate + CO2 | cytosol | 1.1.1.262 | BD82_RS00340 | -
pyridoxine 5-phosphate synthase | 3-Amino-2-oxopropyl phosphate + 1-deoxy-D-xylulose 5-phosphate => 2 H2O + H+ + Pyridoxine 5-phosphate + phosphate | cytosol | 2.6.99.2 | 1005539.3.3246.peg | -
Pyridoxine 5-Phosphate Oxidase | O2 + Pyridoxine 5-phosphate => Hydrogen peroxide + Pyridoxal 5-phosphate | cytosol | 1.4.3.5 | 1005539.3.2105.peg | -
Pyridoxal 5-Phosphate Phosphatase | H2O + Pyridoxal 5-phosphate => phosphate + Pyridoxal | cytosol | 3.1.3.74 | 1005539.3.805_16.peg | -
Pyridoxal Kinase | ATP + Pyridoxal => ADP + H+ + Pyridoxal 5-phosphate | cytosol | 2.7.1.35 | 1005539.3.2103_11.peg or 1005539.3.3100_11.peg | -
pyridoxine 5-phosphate oxidase (anaerboic | NAD+ + Pyridoxine 5-phosphate => H+ + NADH + Pyridoxal 5-phosphate | cytosol | 1.4.3.5 | - | -
4-(phosphonooxy)threonine:NAD oxidoreductase | NAD+ + O-Phospho-4-hydroxy-L-threonine <=> 3-Amino-2-oxopropyl phosphate + CO2 + NADH | cytosol | - | BD82_RS00340 | -
Pyridoxamine Kinase | ATP + Pyridoxamine => ADP + H+ + Pyridoxamine 5-phosphate | cytosol | 2.7.1.35 | (BD82_RS11435 or BD82_RS16570) or (WP_000241671.1 or BD82_RS27690) | -
Pyridoxamine 5-Phosphate Oxidase | H2O + O2 + Pyridoxamine 5-phosphate => Hydrogen peroxide + Ammonium + Pyridoxal 5-phosphate | cytosol | 1.4.3.5 | BD82_RS11445 | -
Pyridoxine Kinase | ATP + Pyridoxine => ADP + H+ + Pyridoxine 5-phosphate | cytosol | 2.7.1.35 | (BD82_RS16570 or BD82_RS11435) or (WP_000241671.1 or BD82_RS27690) | -

Genes: BD82_RS27695, WP_000781063.1, BD82_RS00340, BD82_RS09990, BD82_RS12185, BD82_RS19200, WP_000218480.1, 1005539.3.999.peg, 1005539.3.2105.peg, 1005539.3.3246.peg, 1005539.3.2967_3.peg, 1005539.3.69_6.peg, BD82_RS11445, BD82_RS11435, BD82_RS16570, WP_000241671.1, BD82_RS27690, 1005539.3.2103_11.peg, 1005539.3.3100_11.peg, 1005539.3.805_16.peg